# D-Amino acid metabolism - Paenibacillus sp. Cedars
KEGG pathway pacu00470
Organism: Paenibacillus sp. Cedars (Prokaryotes > Bacteria > Bacilli > Paenibacillus)
The steps and any description are KEGG's general ones. This genome's genes are matched to them by orthology.
Only part of this genome's gene assignments is listed here.
Class: Metabolism > Metabolism of other amino acids

## Reactions
* meso-2,6-Diaminoheptanedioate => L-Lysine. meso-2,6-Diaminoheptanedioate <=> L-Lysine + CO2 (R00451, EC 4.1.1.20). Catalysed by diaminopimelate decarboxylase: B9D94_18275.
